NGalacModel (HelgeMonsson/MasterThesis): Transport, Inner Membrane (part 1 of 2)
Organism: Escherichia coli str. K-12 substr. MG1655
366 reactions and 299 genes.
The model file names no subsystems; reactions are grouped by the subsystem or pathway that their identifiers have in BiGG, VMH, KEGG or MetaCyc, so a group may be only a fragment of its pathway.

1. 1,2 diacylglycerol transport via flipping (periplasm to cytoplasm, n-C12:0) (12DGR120tipp)
   1,2-Diacyl-sn-glycerol (didodecanoyl, n-C12:0) [periplasm] → 1,2-Diacyl-sn-glycerol (didodecanoyl, n-C12:0) [cytosol]

2. 1,2 diacylglycerol transport via flipping (periplasm to cytoplasm, n-C14:0) (12DGR140tipp)
   1,2-Diacyl-sn-glycerol (ditetradecanoyl, n-C14:0) [periplasm] → 1,2-Diacyl-sn-glycerol (ditetradecanoyl, n-C14:0) [cytosol]

3. 1,2 diacylglycerol transport via flipping (periplasm to cytoplasm, n-C14:1) (12DGR141tipp)
   1,2-Diacyl-sn-glycerol (ditetradec-7-enoyl, n-C14:1) [periplasm] → 1,2-Diacyl-sn-glycerol (ditetradec-7-enoyl, n-C14:1) [cytosol]

4. 1,2 diacylglycerol transport via flipping (periplasm to cytoplasm, n-C16:0) (12DGR160tipp)
   1,2-Diacyl-sn-glycerol (dihexadecanoyl, n-C16:0) [periplasm] → 1,2-Diacyl-sn-glycerol (dihexadecanoyl, n-C16:0) [cytosol]

5. 1,2 diacylglycerol transport via flipping (periplasm to cytoplasm, n-C16:1) (12DGR161tipp)
   1,2-Diacyl-sn-glycerol (dihexadec-9-enoyl, n-C16:1) [periplasm] → 1,2-Diacyl-sn-glycerol (dihexadec-9-enoyl, n-C16:1) [cytosol]

6. 1,2 diacylglycerol transport via flipping (periplasm to cytoplasm, n-C18:0) (12DGR180tipp)
   1,2-Diacyl-sn-glycerol (dioctadecanoyl, n-C18:0) [periplasm] → 1,2-Diacyl-sn-glycerol (dioctadecanoyl, n-C18:0) [cytosol]

7. 1,2 diacylglycerol transport via flipping (periplasm to cytoplasm, n-C18:1) (12DGR181tipp)
   1,2-Diacyl-sn-glycerol (dioctadec-11-enoyl, n-C18:1) [periplasm] → 1,2-Diacyl-sn-glycerol (dioctadec-11-enoyl, n-C18:1) [cytosol]

8. (R)-Propane-1,2-diol facilitated transport (periplasm) (12PPDRtpp)
   (R)-Propane-1,2-diol [periplasm] ⇌ (R)-Propane-1,2-diol [cytosol]

9. (S)-Propane-1,2-diol facilitated transport (periplasm) (12PPDStpp)
   (S)-Propane-1,2-diol [periplasm] ⇌ (S)-Propane-1,2-diol [cytosol]

10. 1,4-alpha-D-glucan transport via ABC system (periplasm) (14GLUCANabcpp)
   1,4-alpha-D-glucan [periplasm] + ATP [cytosol] + H2O [cytosol] → 1,4-alpha-D-glucan [cytosol] + ADP [cytosol] + H+ [cytosol] + Phosphate [cytosol]
   Genes: malG and malE and malK and malF

11. 2,3-diaminopropionate transport in via proton symport (23DAPPAt2pp)
   2,3-diaminopropionate [periplasm] + H+ [periplasm] → 2,3-diaminopropionate [cytosol] + H+ [cytosol]

12. Na+/ 2,3-Dioxo-L-gulonate symport (periplasm) (23DOGULNt4pp)
   2,3-Dioxo-L-gulonate [periplasm] + Sodium [periplasm] → 2,3-Dioxo-L-gulonate [cytosol] + Sodium [cytosol]
   Genes: yiaM and yiaO and yiaN

13. 2-Acyl-sn-glycero-3-phosphatidate (n-C12:0) transporter via facilitated diffusion (periplasm) (2AGPA120tipp)
   2-dodecanoyl-sn-glycerol 3-phosphate [periplasm] → 2-dodecanoyl-sn-glycerol 3-phosphate [cytosol]
   Genes: lplT

14. 2-Acyl-sn-glycero-3-phosphatidate (n-C14:0) transporter via facilitated diffusion (periplasm) (2AGPA140tipp)
   2-tetradecanoyl-sn-glycerol 3-phosphate [periplasm] → 2-tetradecanoyl-sn-glycerol 3-phosphate [cytosol]
   Genes: lplT

15. 2-Acyl-sn-glycero-3-phosphatidate (n-C14:1) transporter via facilitated diffusion (periplasm) (2AGPA141tipp)
   2-tetradec-7-enoyl-sn-glycerol 3-phosphate [periplasm] → 2-tetradec-7-enoyl-sn-glycerol 3-phosphate [cytosol]
   Genes: lplT

16. 2-Acyl-sn-glycero-3-phosphatidate (n-C16:0) transporter via facilitated diffusion (periplasm) (2AGPA160tipp)
   2-hexadecanoyl-sn-glycerol 3-phosphate [periplasm] → 2-hexadecanoyl-sn-glycerol 3-phosphate [cytosol]
   Genes: lplT

17. 2-Acyl-sn-glycero-3-phosphatidate (n-C16:1) transporter via facilitated diffusion (periplasm) (2AGPA161tipp)
   2-hexadec-9-enoyl-sn-glycerol 3-phosphate [periplasm] → 2-hexadec-9-enoyl-sn-glycerol 3-phosphate [cytosol]
   Genes: lplT

18. 2-Acyl-sn-glycero-3-phosphatidate (n-C18:0) transporter via facilitated diffusion (periplasm) (2AGPA180tipp)
   2-octadecanoyl-sn-glycerol 3-phosphate [periplasm] → 2-octadecanoyl-sn-glycerol 3-phosphate [cytosol]
   Genes: lplT

19. 2-Acyl-sn-glycero-3-phosphatidate (n-C18:1) transporter via facilitated diffusion (periplasm) (2AGPA181tipp)
   2-octadec-11-enoyl-sn-glycerol 3-phosphate [periplasm] → 2-octadec-11-enoyl-sn-glycerol 3-phosphate [cytosol]
   Genes: lplT

20. 2-Acyl-sn-glycero-3-phosphoethanolamine (n-C12:0) transporter via facilitated diffusion (periplasm) (2AGPE120tipp)
   2-Acyl-sn-glycero-3-phosphoethanolamine (n-C12:0) [periplasm] → 2-Acyl-sn-glycero-3-phosphoethanolamine (n-C12:0) [cytosol]
   Genes: lplT

21. 2-Acyl-sn-glycero-3-phosphoethanolamine (n-C14:0) transporter via facilitated diffusion (periplasm) (2AGPE140tipp)
   2-Acyl-sn-glycero-3-phosphoethanolamine (n-C14:0) [periplasm] → 2-Acyl-sn-glycero-3-phosphoethanolamine (n-C14:0) [cytosol]
   Genes: lplT

22. 2-Acyl-sn-glycero-3-phosphoethanolamine (n-C14:1) transporter via facilitated diffusion (periplasm) (2AGPE141tipp)
   2-Acyl-sn-glycero-3-phosphoethanolamine (n-C14:1) [periplasm] → 2-Acyl-sn-glycero-3-phosphoethanolamine (n-C14:1) [cytosol]
   Genes: lplT

23. 2-Acyl-sn-glycero-3-phosphoethanolamine (n-C16:0) transporter via facilitated diffusion (periplasm) (2AGPE160tipp)
   2-Acyl-sn-glycero-3-phosphoethanolamine (n-C16:0) [periplasm] → 2-Acyl-sn-glycero-3-phosphoethanolamine (n-C16:0) [cytosol]
   Genes: lplT

24. 2-Acyl-sn-glycero-3-phosphoethanolamine (n-C16:1) transporter via facilitated diffusion (periplasm) (2AGPE161tipp)
   2-Acyl-sn-glycero-3-phosphoethanolamine (n-C16:1) [periplasm] → 2-Acyl-sn-glycero-3-phosphoethanolamine (n-C16:1) [cytosol]
   Genes: lplT

25. 2-Acyl-sn-glycero-3-phosphoethanolamine (n-C18:0) transporter via facilitated diffusion (periplasm) (2AGPE180tipp)
   2-Acyl-sn-glycero-3-phosphoethanolamine (n-C18:0) [periplasm] → 2-Acyl-sn-glycero-3-phosphoethanolamine (n-C18:0) [cytosol]
   Genes: lplT

26. 2-Acyl-sn-glycero-3-phosphoethanolamine (n-C18:1) transporter via facilitated diffusion (periplasm) (2AGPE181tipp)
   2-Acyl-sn-glycero-3-phosphoethanolamine (n-C18:1) [periplasm] → 2-Acyl-sn-glycero-3-phosphoethanolamine (n-C18:1) [cytosol]
   Genes: lplT

27. 2-Acyl-sn-glycero-3-phosphoglycerol (n-C12:0) transporter via facilitated diffusion (periplasm) (2AGPG120tipp)
   2-Acyl-sn-glycero-3-phosphoglycerol (n-C12:0) [periplasm] → 2-Acyl-sn-glycero-3-phosphoglycerol (n-C12:0) [cytosol]
   Genes: lplT

28. 2-Acyl-sn-glycero-3-phosphoglycerol (n-C14:0) transporter via facilitated diffusion (periplasm) (2AGPG140tipp)
   2-Acyl-sn-glycero-3-phosphoglycerol (n-C14:0) [periplasm] → 2-Acyl-sn-glycero-3-phosphoglycerol (n-C14:0) [cytosol]
   Genes: lplT

29. 2-Acyl-sn-glycero-3-phosphoglycerol (n-C14:1) transporter via facilitated diffusion (periplasm) (2AGPG141tipp)
   2-Acyl-sn-glycero-3-phosphoglycerol (n-C14:1) [periplasm] → 2-Acyl-sn-glycero-3-phosphoglycerol (n-C14:1) [cytosol]
   Genes: lplT

30. 2-Acyl-sn-glycero-3-phosphoglycerol (n-C16:0) transporter via facilitated diffusion (periplasm) (2AGPG160tipp)
   2-Acyl-sn-glycero-3-phosphoglycerol (n-C16:0) [periplasm] → 2-Acyl-sn-glycero-3-phosphoglycerol (n-C16:0) [cytosol]
   Genes: lplT

31. 2-Acyl-sn-glycero-3-phosphoglycerol (n-C16:1) transporter via facilitated diffusion (periplasm) (2AGPG161tipp)
   2-Acyl-sn-glycero-3-phosphoglycerol (n-C16:1) [periplasm] → 2-Acyl-sn-glycero-3-phosphoglycerol (n-C16:1) [cytosol]
   Genes: lplT

32. 2-Acyl-sn-glycero-3-phosphoglycerol (n-C18:0) transporter via facilitated diffusion (periplasm) (2AGPG180tipp)
   2-Acyl-sn-glycero-3-phosphoglycerol (n-C18:0) [periplasm] → 2-Acyl-sn-glycero-3-phosphoglycerol (n-C18:0) [cytosol]
   Genes: lplT

33. 2-Acyl-sn-glycero-3-phosphoglycerol (n-C18:1) transporter via facilitated diffusion (periplasm) (2AGPG181tipp)
   2-Acyl-sn-glycero-3-phosphoglycerol (n-C18:1) [periplasm] → 2-Acyl-sn-glycero-3-phosphoglycerol (n-C18:1) [cytosol]
   Genes: lplT

34. 2-Deoxy-D-glucose transport via PEP:Pyr PTS (periplasm) (2DGLCptspp)
   2 Deoxy D glucose [periplasm] + Phosphoenolpyruvate [cytosol] → 2 Deoxy D glucose 6 phosphate [cytosol] + Pyruvate [cytosol]
   Genes: ptsH and manX and manZ and ptsI and manY

35. Pyruvate reversible transport via proton symport (periplasm) (PYRt2rpp)
   H+ [periplasm] + Pyruvate [periplasm] ⇌ H+ [cytosol] + Pyruvate [cytosol]

36. 3-hydroxypropionate transport via proton symport (periplasm) (3HPPtpp)
   3-Hydroxypropanoate [cytosol] + H+ [cytosol] → 3-Hydroxypropanoate [periplasm] + H+ [periplasm]

37. P-aminobenzoyl glutamate:H+ symporter (4ABZGLUtr)
   4-aminobenzoyl-glutamate [periplasm] + H+ [periplasm] ⇌ 4-aminobenzoyl-glutamate [cytosol] + H+ [cytosol]
   Genes: abgT

38. 4-hydroxybenzoate transport out via antiporter (4HBZt3pp)
   4-Hydroxybenzoate [cytosol] + H+ [periplasm] → 4-Hydroxybenzoate [periplasm] + H+ [cytosol]
   Genes: aaeB and aaeA

39. 5-Dehydro-D-gluconate transport via proton symport, reversible (periplasm) (5DGLCNt2rpp)
   5-Dehydro-D-gluconate [periplasm] + H+ [periplasm] ⇌ 5-Dehydro-D-gluconate [cytosol] + H+ [cytosol]
   Genes: idnT

40. 5-Methylthio-D-ribose transport via proton symport (periplasm) (5MTRtpp)
   5-Methylthio-D-ribose [cytosol] + H+ [cytosol] → 5-Methylthio-D-ribose [periplasm] + H+ [periplasm]

41. Acetoacetate transport via proton symport  (periplasm) (ACACt2pp)
   Acetoacetate [periplasm] + H+ [periplasm] ⇌ Acetoacetate [cytosol] + H+ [cytosol]
   Genes: atoE

42. Acetaldehyde reversible transport (periplasm) (ACALDtpp)
   Acetaldehyde [periplasm] ⇌ Acetaldehyde [cytosol]
   Genes: none (spontaneous)

43. N-Acetyl-D-glucosamine transport via PEP:Pyr PTS  (periplasm) (ACGAptspp)
   N-Acetyl-D-glucosamine [periplasm] + Phosphoenolpyruvate [cytosol] → N-Acetyl-D-glucosamine 6-phosphate [cytosol] + Pyruvate [cytosol]
   Genes: (ptsI and crr and ptsH and ptsG) or (ptsH and ptsI and nagE)

44. N-acetyl-D-mannosamine transport via PTS  (periplasm) (ACMANAptspp)
   N-Acetyl-D-mannosamine [periplasm] + Phosphoenolpyruvate [cytosol] → N-Acetyl-D-mannosamine 6-phosphate [cytosol] + Pyruvate [cytosol]
   Genes: ptsH and manY and ptsI and manX and manZ

45. N-acetylmuramate transport via PEP:Pyr PTS (periplasm) (ACMUMptspp)
   N-Acetylmuramate [periplasm] + Phosphoenolpyruvate [cytosol] → N-acetylmuramate 6-phosphate [cytosol] + Pyruvate [cytosol]
   Genes: crr and ptsI and ptsH and murP

46. N-acetylneuraminate proton symport (periplasm) (ACNAMt2pp)
   N-Acetylneuraminate [periplasm] + H+ [periplasm] → N-Acetylneuraminate [cytosol] + H+ [cytosol]
   Genes: nanT

47. O-Acetyl-L-serine export via facilitated transport (ACSERtpp)
   O-Acetyl-L-serine [cytosol] → O-Acetyl-L-serine [periplasm]
   Genes: eamB or eamA

48. Acetate reversible transport via proton symport (periplasm) (ACt2rpp)
   Acetate [periplasm] + H+ [periplasm] ⇌ Acetate [cytosol] + H+ [cytosol]
   Genes: satP

49. Na+/Acetate symport (periplasm) (ACt4pp)
   Acetate [periplasm] + Sodium [periplasm] → Acetate [cytosol] + Sodium [cytosol]
   Genes: actP

50. Adenine transport via proton symport (reversible) (periplasm) (ADEt2rpp)
   Adenine [periplasm] + H+ [periplasm] ⇌ Adenine [cytosol] + H+ [cytosol]
   Genes: xanP or adeP or adeQ

51. Adenosine transport in via proton symport (periplasm) (ADNt2pp_copy1)
   Adenosine [periplasm] + H+ [periplasm] → Adenosine [cytosol] + H+ [cytosol]
   Genes: nupG or nupC

52. Adenosine transport in via proton symport (periplasm) (ADNt2pp_copy2)
   Adenosine [periplasm] + H+ [periplasm] ⇌ Adenosine [cytosol] + H+ [cytosol]
   Genes: xapB

53. Adenosylcobalamin transport via ABC system (periplasm) (ADOCBLabcpp)
   Adenosylcobalamin [periplasm] + ATP [cytosol] + H2O [cytosol] → Adenosylcobalamin [cytosol] + ADP [cytosol] + H+ [cytosol] + Phosphate [cytosol]
   Genes: btuD and btuF and btuC

54. 2-oxoglutarate reversible transport via symport (periplasm) (AKGt2rpp)
   2-Oxoglutarate [periplasm] + H+ [periplasm] ⇌ 2-Oxoglutarate [cytosol] + H+ [cytosol]
   Genes: kgtP

55. D-alanyl-D-alanine (DalaDala) transport via ABC system (periplasm) (ALAALAabcpp)
   D-Alanyl-D-alanine [periplasm] + ATP [cytosol] + H2O [cytosol] → ADP [cytosol] + D-Alanyl-D-alanine [cytosol] + H+ [cytosol] + Phosphate [cytosol]
   Genes: (dppA and dppC and dppB and dppF and dppD) or (ddpA and ddpB and ddpF and ddpC and ddpD)

56. Allantoin transport in via proton symport (periplasm) (ALLTNt2rpp)
   Allantoin [periplasm] + H+ [periplasm] ⇌ Allantoin [cytosol] + H+ [cytosol]
   Genes: allW

57. D-allose transport via ABC system (periplasm) (ALLabcpp)
   D-Allose [periplasm] + ATP [cytosol] + H2O [cytosol] → ADP [cytosol] + D-Allose [cytosol] + H+ [cytosol] + Phosphate [cytosol]
   Genes: alsA and alsB and alsC

58. Aerobactin transport via ABC system (periplasm) (ARBTNabcpp)
   Aerobactin [periplasm] + ATP [cytosol] + H2O [cytosol] → ADP [cytosol] + Aerobactin [cytosol] + H+ [cytosol] + Phosphate [cytosol]
   Genes: fhuC and fhuB and fhuD

59. Arbutin transport via PEP:Pyr PTS (periplasm) (ARBTptspp)
   Arbutin [periplasm] + Phosphoenolpyruvate [cytosol] → Arbutin 6-phosphate [cytosol] + Pyruvate [cytosol]
   Genes: (bglF and ptsI and ptsH) or (ascF and ptsI and ptsH)

60. L-ascorbate transport via PEP:Pyr PTS (periplasm) (ASCBptspp)
   L-Ascorbate [periplasm] + Phosphoenolpyruvate [cytosol] → L-ascorbate-6-phosphate [cytosol] + Pyruvate [cytosol]
   Genes: ulaC and ulaA and ptsH and ptsI and ulaB

61. L-asparagine reversible transport via proton symport (periplasm) (ASNt2rpp)
   L-Asparagine [periplasm] + H+ [periplasm] ⇌ L-Asparagine [cytosol] + H+ [cytosol]
   Genes: ansP

62. Arsenite efflux via ATP hydrolysis (periplasm) (ASO3t8pp), EC 3.6.3.16
   Arsenite [cytosol] + ATP [cytosol] + H2O [cytosol] → ADP [cytosol] + Arsenite [periplasm] + H+ [cytosol] + Phosphate [cytosol]
   Genes: arsB

63. L-aspartate transport via ABC system (periplasm) (ASPabcpp), EC 3.6.3.21
   L-Aspartate [periplasm] + ATP [cytosol] + H2O [cytosol] → ADP [cytosol] + L-Aspartate [cytosol] + H+ [cytosol] + Phosphate [cytosol]
   Genes: gltJ and gltL and gltI and gltK

64. L-aspartate uptake via facillitated diffusion (ASPtpp)
   L-Aspartate [periplasm] ⇌ L-Aspartate [cytosol]
   Genes: dauA

65. Succinate:aspartate antiporter (periplasm) (SUCASPtpp)
   L-Aspartate [periplasm] + Succinate [cytosol] ⇌ L-Aspartate [cytosol] + Succinate [periplasm]
   Genes: dcuA or dcuB or dcuC

66. Succinate transport via diffusion in (periplasm) (SUCCt1pp)
   Succinate [periplasm] ⇌ Succinate [cytosol]
   Genes: dauA

67. Citrate transport via succinate antiport (periplasm) (CITt7pp)
   Citrate [periplasm] + Succinate [cytosol] → Citrate [cytosol] + Succinate [periplasm]
   Genes: citT

68. Citrate transport out via proton antiport (periplasm) (CITt3pp)
   Citrate [cytosol] + H+ [periplasm] → Citrate [periplasm] + H+ [cytosol]

69. Succinate transport via proton symport (2 H) (periplasm) (SUCCt2_2pp)
   2 H+ [periplasm] + Succinate [periplasm] → 2 H+ [cytosol] + Succinate [cytosol]
   Genes: dctA or satP

70. Succinate:fumarate antiporter (periplasm) (SUCFUMtpp)
   Fumarate [periplasm] + Succinate [cytosol] ⇌ Fumarate [cytosol] + Succinate [periplasm]
   Genes: dcuB or dcuC or dcuA

71. Fumarate transport via diffusion in (periplasm) (FUMt1pp)
   Fumarate [periplasm] ⇌ Fumarate [cytosol]
   Genes: dauA

72. Succintate transport via proton symport (3 H) (periplasm) (SUCCt2_3pp)
   3 H+ [periplasm] + Succinate [periplasm] → 3 H+ [cytosol] + Succinate [cytosol]
   Genes: dcuB or dcuA

73. Succinate:malate antiporter (periplasm) (SUCMALtpp)
   L-Malate [periplasm] + Succinate [cytosol] ⇌ L-Malate [cytosol] + Succinate [periplasm]
   Genes: dcuA or dcuB or dcuC

74. L-malate transport out via proton antiport (periplasm) (MALt3pp)
   H+ [periplasm] + L-Malate [cytosol] → H+ [cytosol] + L-Malate [periplasm]

75. Malate transport via proton symport (2 H) (periplasm) (MALt2_2pp)
   2 H+ [periplasm] + L-Malate [periplasm] → 2 H+ [cytosol] + L-Malate [cytosol]
   Genes: dctA

76. Malate transport via proton symport (3 H) (periplasm) (MALt2_3pp)
   3 H+ [periplasm] + L-Malate [periplasm] → 3 H+ [cytosol] + L-Malate [cytosol]
   Genes: dcuB or dcuA

77. Succinate:D-tartrate antiporter (periplasm) (SUCTARTtpp)
   Succinate [cytosol] + D-tartrate [periplasm] ⇌ Succinate [periplasm] + D-tartrate [cytosol]
   Genes: dcuB

78. Tartrate/succinate antiporter (periplasm) (TARTRt7pp)
   Succinate [cytosol] + L-tartrate [periplasm] ⇌ Succinate [periplasm] + L-tartrate [cytosol]
   Genes: ttdT

79. Aspartate transport via proton symport (2 H) (periplasm) (ASPt2_2pp)
   L-Aspartate [periplasm] + 2 H+ [periplasm] → L-Aspartate [cytosol] + 2 H+ [cytosol]
   Genes: dctA

80. L-asparate transport via proton symport (3 H) (periplasm) (ASPt2_3pp)
   L-Aspartate [periplasm] + 3 H+ [periplasm] → L-Aspartate [cytosol] + 3 H+ [cytosol]
   Genes: dcuA or dcuB

81. L-aspartate transport in via proton symport (periplasm) (ASPt2pp)
   L-Aspartate [periplasm] + H+ [periplasm] → L-Aspartate [cytosol] + H+ [cytosol]
   Genes: gltP

82. Beta-alanine transport in via proton symport (periplasm) (BALAt2pp)
   Beta-Alanine [periplasm] + H+ [periplasm] → Beta-Alanine [cytosol] + H+ [cytosol]
   Genes: cycA

83. Biotin transport via proton symport (periplasm) (BTNt2ipp)
   Biotin [periplasm] + H+ [periplasm] → Biotin [cytosol] + H+ [cytosol]

84. Butanesulfonate transport via ABC system (periplasm) (BUTSO3abcpp)
   ATP [cytosol] + Butanesulfonate [periplasm] + H2O [cytosol] → ADP [cytosol] + Butanesulfonate [cytosol] + H+ [cytosol] + Phosphate [cytosol]
   Genes: (ssuC and ssuB and ssuA) or (tauB and tauA and tauC)

85. Butyrate transport via proton symport, reversible (periplasm) (BUTt2rpp)
   Butyrate (n-C4:0) [periplasm] + H+ [periplasm] ⇌ Butyrate (n-C4:0) [cytosol] + H+ [cytosol]
   Genes: atoE

86. Cobinamide transport via ABC system (uptake, periplasm) (CBIuabcpp), EC 3.6.3.33
   ATP [cytosol] + Cobinamide [periplasm] + H2O [cytosol] → ADP [cytosol] + Cobinamide [cytosol] + H+ [cytosol] + Phosphate [cytosol]
   Genes: btuC and btuF and btuD

87. Cob(1)alamin transport via ABC system (periplasm) (CBL1abcpp), EC 3.6.3.33
   ATP [cytosol] + Cob(I)alamin [periplasm] + H2O [cytosol] → ADP [cytosol] + Cob(I)alamin [cytosol] + H+ [cytosol] + Phosphate [cytosol]
   Genes: btuD and btuF and btuC

88. Cellobiose transport via PEPPyr PTS (CELBpts)
   Cellobiose [extracellular space] + Phosphoenolpyruvate [cytosol] → 6-Phospho-beta-D-glucosyl-(1,4)-D-glucose [cytosol] + Pyruvate [cytosol]
   Genes: (ascF and ptsI and ptsH) or (ptsI and chbB and chbC and chbA and ptsH)

89. L-Cysteinylglycine (Cys-Gly) transport via ABC system (periplasm) (CGLYabcpp)
   ATP [cytosol] + Cys Gly [periplasm] + H2O [cytosol] → ADP [cytosol] + Cys Gly [cytosol] + H+ [cytosol] + Phosphate [cytosol]
   Genes: dppA and dppC and dppB and dppF and dppD

90. Methane Transport(periplasm) (CH4t2pp)
   Methane [cytosol] → Methane [periplasm]

91. Cholate transport via proton antiport (CHOLATEtpp)
   Cholate c [cytosol] + H+ [periplasm] → Cholate c [periplasm] + H+ [cytosol]
   Genes: mdtM

92. Chitobiose transport via PEP:Pyr PTS (periplasm) (CHTBSptspp)
   N,N'-diacetylchitobiose [periplasm] + Phosphoenolpyruvate [cytosol] → Diacetylchitobiose-6-phosphate [cytosol] + Pyruvate [cytosol]
   Genes: chbB and chbC and chbA and ptsH and ptsI

93. CO2 transporter via diffusion (periplasm) (CO2tpp)
   CO2 [periplasm] ⇌ CO2 [cytosol]
   Genes: none (spontaneous)

94. Coprogen transport via ABC system (periplasm) (CPGNabcpp)
   ATP [cytosol] + Coprogen [periplasm] + H2O [cytosol] → ADP [cytosol] + Coprogen [cytosol] + H+ [cytosol] + Phosphate [cytosol]
   Genes: fhuC and fhuB and fhuD

95. L-carnitine transport via ABC system (periplasm) (CRNabcpp)
   ATP [cytosol] + L-Carnitine [periplasm] + H2O [cytosol] → ADP [cytosol] + L-Carnitine [cytosol] + H+ [cytosol] + Phosphate [cytosol]
   Genes: proX and proV and proW

96. L-carnitine outward transport (H+ antiport) (CRNt2rpp)
   L-Carnitine [periplasm] + H+ [periplasm] ⇌ L-Carnitine [cytosol] + H+ [cytosol]
   Genes: proP

97. Carnitine/butyrobetaine antiporter (periplasm) (CRNt7pp)
   L-Carnitine [periplasm] + Gamma-butyrobetaine [cytosol] → L-Carnitine [cytosol] + Gamma-butyrobetaine [periplasm]
   Genes: caiT

98. Cytosine transport in via proton symport (periplasm) (CSNt2pp)
   Cytosine [periplasm] + H+ [periplasm] → Cytosine [cytosol] + H+ [cytosol]
   Genes: codB

99. Crotonobetaine transport via ABC system (periplasm) (CTBTabcpp)
   ATP [cytosol] + Crotonobetaine [periplasm] + H2O [cytosol] → ADP [cytosol] + Crotonobetaine [cytosol] + H+ [cytosol] + Phosphate [cytosol]
   Genes: proW and proV and proX

100. Cronobetaine outward transport (H+ antiport) (CTBTt2rpp)
   Crotonobetaine [periplasm] + H+ [periplasm] ⇌ Crotonobetaine [cytosol] + H+ [cytosol]
   Genes: proP

101. Copper transport out via permease (no H+) (CUt2pp)
   Cu+ [cytosol] → Cu+ [periplasm]
   Genes: mscL or mscK or ynaI or ybdG or mscM or mscS or ybiO

102. Cyanate transport via proton symport (periplasm) (CYNTt2pp)
   Cyanate [periplasm] + H+ [periplasm] → Cyanate [cytosol] + H+ [cytosol]
   Genes: cynX

103. D-cysteine uptake via ABC system (periplasm) (CYSDabcpp)
   ATP [cytosol] + D-Cysteine [periplasm] + H2O [cytosol] → ADP [cytosol] + D-Cysteine [cytosol] + H+ [cytosol] + Phosphate [cytosol]

104. Cystine efflux transport (CYSItpp)
   L Cystine [cytosol] → L Cystine [periplasm]
   Genes: yijE

105. Cytidine transport in via proton symport (periplasm) (CYTDt2pp_copy1)
   Cytidine [periplasm] + H+ [periplasm] → Cytidine [cytosol] + H+ [cytosol]
   Genes: nupC or nupG

106. Cytidine transport in via proton symport (periplasm) (CYTDt2pp_copy2)
   Cytidine [periplasm] + H+ [periplasm] ⇌ Cytidine [cytosol] + H+ [cytosol]
   Genes: xapB

107. Deoxyadenosine transport in via proton symport (periplasm) (DADNt2pp)
   Deoxyadenosine [periplasm] + H+ [periplasm] → Deoxyadenosine [cytosol] + H+ [cytosol]
   Genes: nupC or nupG

108. D-alanine transport in via proton symport (periplasm) (DALAt2pp)
   D-Alanine [periplasm] + H+ [periplasm] → D-Alanine [cytosol] + H+ [cytosol]
   Genes: cycA

109. M-diaminopimelic acid ABC transport (periplasm) (DAPabcpp)
   Meso-2,6-Diaminoheptanedioate [periplasm] + ATP [cytosol] + H2O [cytosol] → Meso-2,6-Diaminoheptanedioate [cytosol] + ADP [cytosol] + H+ [cytosol] + Phosphate [cytosol]

110. Deoxycytidine transport in via proton symport (periplasm) (DCYTt2pp)
   Deoxycytidine [periplasm] + H+ [periplasm] → Deoxycytidine [cytosol] + H+ [cytosol]
   Genes: nupC or nupG

111. 2-dehydro-3-deoxy-D-gluconate transport via proton symport, reversible (periplasm) (DDGLCNt2rpp)
   2-Dehydro-3-deoxy-D-gluconate [periplasm] + H+ [periplasm] ⇌ 2-Dehydro-3-deoxy-D-gluconate [cytosol] + H+ [cytosol]
   Genes: kdgT

112. Deoxyguanosine transport in via proton symport (periplasm) (DGSNt2pp)
   Deoxyguanosine [periplasm] + H+ [periplasm] → Deoxyguanosine [cytosol] + H+ [cytosol]
   Genes: nupG

113. Dihydroxyacetone transport via facilitated diffusion (periplasm) (DHAtpp)
   Dihydroxyacetone [periplasm] ⇌ Dihydroxyacetone [cytosol]

114. 2,3-dihydroxypropane 1-sulfonate transporter (DHPStr)
   2,3-Dihydroxypropane-1-sulfonate [cytosol] → 2,3-Dihydroxypropane-1-sulfonate [periplasm]
   Genes: yihP

115. Deoxyinosine transport in via proton symport (periplasm) (DINSt2pp)
   Deoxyinosine [periplasm] + H+ [periplasm] → Deoxyinosine [cytosol] + H+ [cytosol]
   Genes: nupG

116. Dimethyl sulfoxide transport via diffusion (periplasm) (DMSOtpp)
   Dimethyl sulfoxide [periplasm] ⇌ Dimethyl sulfoxide [cytosol]
   Genes: none (spontaneous)

117. D-serine transport in via proton symport (periplasm) (DSERt2pp)
   H+ [periplasm] + D-Serine [periplasm] → H+ [cytosol] + D-Serine [cytosol]
   Genes: cycA

118. Deoxyuridine transport in via proton symport (periplasm) (DURIt2pp)
   Deoxyuridine [periplasm] + H+ [periplasm] → Deoxyuridine [cytosol] + H+ [cytosol]
   Genes: nupC or nupG

119. D-xylonate reversible tranposrt (periplasm) (DXYLONtpp)
   D-Xylonate [periplasm] ⇌ D-Xylonate [cytosol]

120. D-lactate transport via proton symport (periplasm) (D_LACt2pp)
   H+ [periplasm] + D-Lactate [periplasm] ⇌ H+ [cytosol] + D-Lactate [cytosol]
   Genes: lldP or glcA

121. Ethanolamine transport in via proton symport (ETHAt2pp)
   Ethanolamine [periplasm] + H+ [periplasm] → Ethanolamine [cytosol] + H+ [cytosol]

122. Ethanesulfonate transport via ABC system (periplasm) (ETHSO3abcpp)
   ATP [cytosol] + Ethanesulfonate [periplasm] + H2O [cytosol] → ADP [cytosol] + Ethanesulfonate [cytosol] + H+ [cytosol] + Phosphate [cytosol]
   Genes: ssuC and ssuB and ssuA

123. Ethanol reversible transport via diffusion (periplasm) (ETOHtrpp)
   Ethanol [periplasm] ⇌ Ethanol [cytosol]
   Genes: none (spontaneous)

124. Fructose-6-phosphate transport via phosphate antiport (periplasm) (F6Pt6_2pp)
   D-Fructose 6-phosphate [periplasm] + 2 Phosphate [cytosol] → D-Fructose 6-phosphate [cytosol] + 2 Phosphate [periplasm]
   Genes: uhpT

125. FAD transporter, periplasm (FADt)
   FAD [cytosol] → FAD [periplasm]
   Genes: yeeO

126. Formaldehyde transport via diffusion (periplasm) (FALDtpp)
   Formaldehyde [periplasm] ⇌ Formaldehyde [cytosol]
   Genes: none (spontaneous)

127. Enterochelin transport (secretion) (FEENTERtpp)
   Enterochelin [cytosol] + H+ [periplasm] → Enterochelin [periplasm] + H+ [cytosol]
   Genes: entS

128. FMN transporter, periplasm (FMNt)
   FMN [cytosol] → FMN [periplasm]
   Genes: yeeO

129. Fructoselysine transport via proton symport (periplasm) (FRULYSt2pp)
   Fructoselysine [periplasm] + H+ [periplasm] → Fructoselysine [cytosol] + H+ [cytosol]
   Genes: frlA

130. D-fructuronate transport via proton symport, reversible (periplasm) (FRUURt2rpp)
   D-Fructuronate [periplasm] + H+ [periplasm] ⇌ D-Fructuronate [cytosol] + H+ [cytosol]
   Genes: gntP

131. Fructose transport via PEP:Pyr PTS (f6p generating) (periplasm) (FRUpts2pp)
   D-Fructose [periplasm] + Phosphoenolpyruvate [cytosol] → D-Fructose 6-phosphate [cytosol] + Pyruvate [cytosol]
   Genes: manY and manX and ptsI and manZ and ptsH

132. D-fructose transport via PEP:Pyr PTS (periplasm) (FRUptspp)
   D-Fructose [periplasm] + Phosphoenolpyruvate [cytosol] → D-Fructose 1-phosphate [cytosol] + Pyruvate [cytosol]
   Genes: ptsH and fruA and fruB and ptsI

133. L-fucose transport via proton symport (periplasm) (FUCtpp)
   L-Fucose [periplasm] + H+ [periplasm] ⇌ L-Fucose [cytosol] + H+ [cytosol]
   Genes: fucP

134. Fumarate transport via proton symport (2 H) (periplasm) (FUMt2_2pp)
   Fumarate [periplasm] + 2 H+ [periplasm] → Fumarate [cytosol] + 2 H+ [cytosol]
   Genes: dctA

135. Fumarate transport via proton symport (3 H) (periplasm) (FUMt2_3pp)
   Fumarate [periplasm] + 3 H+ [periplasm] → Fumarate [cytosol] + 3 H+ [cytosol]
   Genes: dcuA or dcuB or dcuC

136. F- efflux transport (Ftpp)
   Fluoride [cytosol] → Fluoride [periplasm]
   Genes: crcB

137. Sn-glycerol-3-phosphocholine transport via ABC system (periplasm) (G3PCabcpp)
   ATP [cytosol] + Sn-Glycero-3-phosphocholine [periplasm] + H2O [cytosol] → ADP [cytosol] + Sn-Glycero-3-phosphocholine [cytosol] + H+ [cytosol] + Phosphate [cytosol]
   Genes: ugpC and ugpE and ugpB and ugpA

138. Sn-glycerol-3-phosphoethanolamine transport via ABC system (periplasm) (G3PEabcpp)
   ATP [cytosol] + Sn-Glycero-3-phosphoethanolamine [periplasm] + H2O [cytosol] → ADP [cytosol] + Sn-Glycero-3-phosphoethanolamine [cytosol] + H+ [cytosol] + Phosphate [cytosol]
   Genes: ugpC and ugpE and ugpB and ugpA

139. Sn-glycerol-3-phosphoglycerol transport via ABC system (periplasm) (G3PGabcpp)
   ATP [cytosol] + Glycerophosphoglycerol [periplasm] + H2O [cytosol] → ADP [cytosol] + Glycerophosphoglycerol [cytosol] + H+ [cytosol] + Phosphate [cytosol]
   Genes: ugpC and ugpE and ugpB and ugpA

140. Sn-glycerol-3-phosphoethanolamine transport via ABC system (periplasm) (G3PIabcpp)
   ATP [cytosol] + Sn-Glycero-3-phospho-1-inositol [periplasm] + H2O [cytosol] → ADP [cytosol] + Sn-Glycero-3-phospho-1-inositol [cytosol] + H+ [cytosol] + Phosphate [cytosol]
   Genes: ugpC and ugpE and ugpB and ugpA

141. Sn-glycerol-3-phosphoserine transport via ABC system (periplasm) (G3PSabcpp)
   ATP [cytosol] + Glycerophosphoserine [periplasm] + H2O [cytosol] → ADP [cytosol] + Glycerophosphoserine [cytosol] + H+ [cytosol] + Phosphate [cytosol]
   Genes: ugpC and ugpE and ugpB and ugpA

142. Glucose-6-phosphate transport via phosphate antiport (periplasm) (G6Pt6_2pp)
   D-Glucose 6-phosphate [periplasm] + 2 Phosphate [cytosol] → D-Glucose 6-phosphate [cytosol] + 2 Phosphate [periplasm]
   Genes: uhpT

143. L-galactonate transport via proton symport (periplasm) (GALCTNLt2pp)
   L-Galactonate [periplasm] + H+ [periplasm] → L-Galactonate [cytosol] + H+ [cytosol]
   Genes: lgoT

144. D-galactonate transport via proton symport (periplasm) (GALCTNt2pp)
   D-Galactonate [periplasm] + H+ [periplasm] → D-Galactonate [cytosol] + H+ [cytosol]
   Genes: dgoT

145. D-galactarte transport via proton symport, reversible (periplasm) (GALCTt2rpp)
   D-Galactarate [periplasm] + H+ [periplasm] ⇌ D-Galactarate [cytosol] + H+ [cytosol]
   Genes: gudP or garP

146. Galactitol transport via PEP:Pyr PTS (periplasm) (GALTptspp)
   Galactitol [periplasm] + Phosphoenolpyruvate [cytosol] → Galactitol 1-phosphate [cytosol] + Pyruvate [cytosol]
   Genes: gatC and ptsH and gatA and gatB and ptsI

147. D-galacturonate transport via proton symport, reversible (periplasm) (GALURt2rpp)
   D-Galacturonate [periplasm] + H+ [periplasm] ⇌ D-Galacturonate [cytosol] + H+ [cytosol]
   Genes: exuT

148. D-galactose transport via ABC system (periplasm) (GALabcpp), EC 3.6.3.17
   ATP [cytosol] + D-Galactose [periplasm] + H2O [cytosol] → ADP [cytosol] + D-Galactose [cytosol] + H+ [cytosol] + Phosphate [cytosol]
   Genes: (mglC and mglA and mglB) or (ytfQ and ytfT and ytfR and yjfF)

149. D-galactose transport in via proton symport (periplasm) (GALt2pp)
   D-Galactose [periplasm] + H+ [periplasm] → D-Galactose [cytosol] + H+ [cytosol]
   Genes: galP

150. D-Glucosamine 6-phosphate transport via phosphate antiport (periplasm) (GAM6Pt6_2pp)
   D-Glucosamine 6-phosphate [periplasm] + 2 Phosphate [cytosol] → D-Glucosamine 6-phosphate [cytosol] + 2 Phosphate [periplasm]
   Genes: uhpT

151. D-glucosamine transport via PEP:Pyr PTS (periplasm) (GAMptspp)
   D-Glucosamine [periplasm] + Phosphoenolpyruvate [cytosol] → D-Glucosamine 6-phosphate [cytosol] + Pyruvate [cytosol]
   Genes: ptsH and ptsI and manZ and manX and manY

152. D-gluconate transport via proton symport, reversible (periplasm) (GLCNt2rpp)
   D-Gluconate [periplasm] + H+ [periplasm] ⇌ D-Gluconate [cytosol] + H+ [cytosol]
   Genes: gntP or gntU or gntT or idnT

153. D-glucarate transport via proton symport, reversible (periplasm) (GLCRt2rpp)
   D-Glucarate [periplasm] + H+ [periplasm] ⇌ D-Glucarate [cytosol] + H+ [cytosol]
   Genes: garP or gudP

154. D-glucuronate transport via proton symport, reversible (periplasm) (GLCURt2rpp)
   D-Glucuronate [periplasm] + H+ [periplasm] ⇌ D-Glucuronate [cytosol] + H+ [cytosol]
   Genes: kdgT or exuT

155. D-glucose transport via ABC system (periplasm) (GLCabcpp), EC 3.6.3.17
   ATP [cytosol] + D-Glucose [periplasm] + H2O [cytosol] → ADP [cytosol] + D-Glucose [cytosol] + H+ [cytosol] + Phosphate [cytosol]
   Genes: mglA and mglC and mglB

156. D-glucose transport via PEP:Pyr PTS (periplasm) (GLCptspp)
   D-Glucose [periplasm] + Phosphoenolpyruvate [cytosol] → D-Glucose 6-phosphate [cytosol] + Pyruvate [cytosol]
   Genes: (malX and ptsH and crr and ptsI) or (ptsG and ptsI and ptsH and crr) or (manZ and ptsH and manY and manX and ptsI)

157. D-glucose transport in via proton symport (periplasm) (GLCt2pp)
   D-Glucose [periplasm] + H+ [periplasm] → D-Glucose [cytosol] + H+ [cytosol]
   Genes: galP

158. L-glutamine transport via ABC system (periplasm) (GLNabcpp), EC 3.6.3.21
   ATP [cytosol] + L-Glutamine [periplasm] + H2O [cytosol] → ADP [cytosol] + L-Glutamine [cytosol] + H+ [cytosol] + Phosphate [cytosol]
   Genes: glnH and glnQ and glnP

159. L-glutamate transport via ABC system (periplasm) (GLUabcpp), EC 3.6.3.21
   ATP [cytosol] + L-Glutamate [periplasm] + H2O [cytosol] → ADP [cytosol] + L-Glutamate [cytosol] + H+ [cytosol] + Phosphate [cytosol]
   Genes: gltK and gltI and gltJ and gltL

160. 4-aminobutyrate/glutamate antiport (periplasm) (GLUABUTt7pp)
   4-Aminobutanoate [cytosol] + L-Glutamate [periplasm] ⇌ 4-Aminobutanoate [periplasm] + L-Glutamate [cytosol]
   Genes: gadC

161. 4-aminobutyrate transport in via proton symport (periplasm) (ABUTt2pp)
   4-Aminobutanoate [periplasm] + H+ [periplasm] → 4-Aminobutanoate [cytosol] + H+ [cytosol]
   Genes: gabP

162. L-glutamate transport via proton symport, reversible (periplasm) (GLUt2rpp)
   L-Glutamate [periplasm] + H+ [periplasm] ⇌ L-Glutamate [cytosol] + H+ [cytosol]
   Genes: gltP

163. Na+/glutamate symport (periplasm) (GLUt4pp)
   L-Glutamate [periplasm] + Sodium [periplasm] → L-Glutamate [cytosol] + Sodium [cytosol]
   Genes: gltS

164. Glyceraldehyde facilitated diffusion (periplasm) (GLYALDtpp)
   D-Glyceraldehyde [periplasm] ⇌ D-Glyceraldehyde [cytosol]
   Genes: glpF

165. Sn-Glycerol 2-phosphate transport via ABC system (periplasm) (GLYC2Pabcpp)
   ATP [cytosol] + Glycerol 2-phosphate [periplasm] + H2O [cytosol] → ADP [cytosol] + Glycerol 2-phosphate [cytosol] + H+ [cytosol] + Phosphate [cytosol]
   Genes: ugpC and ugpB and ugpE and ugpA

166. Sn-Glycerol 3-phosphate transport via ABC system (periplasm) (GLYC3Pabcpp), EC 3.6.3.20
   ATP [cytosol] + Glycerol 3-phosphate [periplasm] + H2O [cytosol] → ADP [cytosol] + Glycerol 3-phosphate [cytosol] + H+ [cytosol] + Phosphate [cytosol]
   Genes: ugpA and ugpE and ugpB and ugpC

167. Glycerol-3-phosphate : phosphate antiporter (periplasm) (GLYC3Pt6pp)
   Glycerol 3-phosphate [periplasm] + Phosphate [cytosol] → Glycerol 3-phosphate [cytosol] + Phosphate [periplasm]
   Genes: glpT

168. D-glycerate transport via proton symport, reversible (periplasm) (GLYCAt2rpp)
   (R)-Glycerate [periplasm] + H+ [periplasm] ⇌ (R)-Glycerate [cytosol] + H+ [cytosol]
   Genes: garP or gudP

169. Glycolate transport via proton symport, reversible (periplasm) (GLYCLTt2rpp)
   Glycolate [periplasm] + H+ [periplasm] ⇌ Glycolate [cytosol] + H+ [cytosol]
   Genes: lldP or glcA

170. Glycolate transport via sodium symport (periplasm) (GLYCLTt4pp)
   Glycolate [periplasm] + Sodium [periplasm] → Glycolate [cytosol] + Sodium [cytosol]
   Genes: actP

171. Glycerol transport via channel (periplasm) (GLYCtpp)
   Glycerol [cytosol] ⇌ Glycerol [periplasm]
   Genes: glpF (can also be spontaneous)

172. Guanine transport in via proton symport (periplasm) (GUAt2pp)
   Guanine [periplasm] + H+ [periplasm] → Guanine [cytosol] + H+ [cytosol]
   Genes: xanP

173. Guanine transport via diffusion (periplasm) (GUAtpp)
   Guanine [periplasm] ⇌ Guanine [cytosol]
   Genes: ghxQ or ghxP

174. H2O transport via diffusion (periplasm) (H2Otpp)
   H2O [periplasm] ⇌ H2O [cytosol]
   Genes: aqpZ (can also be spontaneous)

175. H2s transport (periplasm) (H2St1pp)
   Hydrogen sulfide [cytosol] → Hydrogen sulfide [periplasm]
   Genes: none (spontaneous)

176. Hydrogen transport diffusion (periplasm) (H2tpp)
   Hydrogen [periplasm] ⇌ Hydrogen [cytosol]
   Genes: none (spontaneous)

177. 3-hydroxycinnamic acid transport via proton symport, reversible (periplasm) (HCINNMt2rpp)
   3-hydroxycinnamic acid [periplasm] + H+ [periplasm] ⇌ 3-hydroxycinnamic acid [cytosol] + H+ [cytosol]
   Genes: mhpT

178. Hexanoate transport via proton symport, reversible (periplasm) (HEXt2rpp)
   H+ [periplasm] + Hexanoate (n-C6:0) [periplasm] ⇌ H+ [cytosol] + Hexanoate (n-C6:0) [cytosol]
   Genes: atoE

179. L-histidine transport via ABC system (periplasm) (HISabcpp), EC 3.6.3.21
   ATP [cytosol] + H2O [cytosol] + L-Histidine [periplasm] → ADP [cytosol] + H+ [cytosol] + L-Histidine [cytosol] + Phosphate [cytosol]
   Genes: hisM and hisP and hisQ and hisJ

180. L-histidine reversible transport via proton symport (periplasm) (HISt2rpp)
   H+ [periplasm] + L-Histidine [periplasm] ⇌ H+ [cytosol] + L-Histidine [cytosol]
   Genes: aroP

181. L-homoserineserine efflux via proton symport (HOMt2pp)
   H+ [periplasm] + L-Homoserine [cytosol] → H+ [cytosol] + L-Homoserine [periplasm]
   Genes: rhtA or rhtB

182. 3-(3-hydroxyphenyl)propionate transport via proton symport, reversible (periplasm) (HPPPNt2rpp)
   3-(3-hydroxy-phenyl)propionate [periplasm] + H+ [periplasm] ⇌ 3-(3-hydroxy-phenyl)propionate [cytosol] + H+ [cytosol]
   Genes: mhpT

183. Hypoxanthine transport (periplasm) (HYXNtpp)
   Hypoxanthine [periplasm] ⇌ Hypoxanthine [cytosol]
   Genes: ghxP or ghxQ

184. L-idonate transport via proton symport, reversible (periplasm) (IDONt2rpp), EC 3.6.3
   H+ [periplasm] + L-Idonate [periplasm] ⇌ H+ [cytosol] + L-Idonate [cytosol]
   Genes: idnT

185. Na+/myo-inositol symporter (periplasm) (INOSTt4pp)
   Myo-Inositol [periplasm] + Sodium [periplasm] → Myo-Inositol [cytosol] + Sodium [cytosol]
   Genes: yidK

186. Isethionate transport via ABC system (periplasm) (ISETACabcpp)
   ATP [cytosol] + H2O [cytosol] + Isethionic acid [periplasm] → ADP [cytosol] + H+ [cytosol] + Isethionic acid [cytosol] + Phosphate [cytosol]
   Genes: (tauA and tauB and tauC) or (ssuB and ssuC and ssuA)

187. KDO(2)-lipid IV A transport via ABC system (periplasm) (K2L4Aabcpp)
   ATP [cytosol] + H2O [cytosol] + KDO(2)-lipid IV(A) [cytosol] → ADP [cytosol] + H+ [cytosol] + KDO(2)-lipid IV(A) [periplasm] + Phosphate [cytosol]
   Genes: msbA

188. L-alanyl-D-glutamate transport in via proton symport (periplasm) (LALADGLUtpp)
   L-alanine-D-glutamate [periplasm] + H+ [periplasm] → L-alanine-D-glutamate [cytosol] + H+ [cytosol]
   Genes: dtpD or dtpA or dtpB or dtpC

189. L-alanyl-L-glutamate transport in via proton symport (periplasm) (LALALGLUtpp)
   L-alanine-L-glutamate [periplasm] + H+ [periplasm] → L-alanine-L-glutamate [cytosol] + H+ [cytosol]
   Genes: dtpA or dtpB or dtpC or dtpD